AGORA2 Helicobacter pylori Hp238: Glycolysis/gluconeogenesis
Organism: Helicobacter pylori Hp238
20 reactions and 14 genes.
Reactions are grouped by the subsystem they have in other AGORA2 strains.

reaction | equation | compartment | EC | gene rule | PMID
Acetyl Coenzyme A Synthetase | Acetate + ATP + CoA → Acetyl-CoA + AMP + Diphosphate | cytoplasm | 6.2.1.1 | Helicobacter_pylori_Hp238__.RAST.CDS.460 | -
pyruvate dehydrogenase (dihydrolipoamide) reversible | S-Acetyldihydrolipoamide + CoA ⇌ Acetyl-CoA + dihydrolipoamide | cytoplasm | 2.3.1.12 | - | -
pyruvate dehydrogenase (dihydrolipoamide dehydrogenase) | dihydrolipoamide + NAD+ → H+ + lipoamide + NADH | cytoplasm | 1.8.1.4 | - | -
pyruvate dehydrogenase (lipoamide) | H+ + lipoamide + Pyruvate → S-Acetyldihydrolipoamide + CO2 | cytoplasm | 1.2.4.1 | - | -
alcohol dehydrogenase (ethanol) | Ethanol + NAD+ ⇌ Acetaldehyde + H+ + NADH | cytoplasm | 1.1.1.1, 1.1.1.71 | Helicobacter_pylori_Hp238__.RAST.CDS.1125 | -
Enolase | D-Glycerate 2-phosphate ⇌ H2O + Phosphoenolpyruvate | cytoplasm | 4.2.1.11 | Helicobacter_pylori_Hp238__.RAST.CDS.180 | -
Hexokinase (D-Glucose:ATP) | ATP + D-glucose → ADP + D-Glucose 6-phosphate + H+ | cytoplasm | 2.7.1.1, 2.7.1.2 | Helicobacter_pylori_Hp238__.RAST.CDS.1124 | -
alpha-D-Glucose 6-phosphate ketol-isomerase | D-Glucose 6-phosphate ⇌ beta-D-glucose 6-phosphate | cytoplasm | 5.3.1.9 | Helicobacter_pylori_Hp238__.RAST.CDS.1187 | -
beta-D-Glucose 6-phosphate ketol-isomerase | beta-D-glucose 6-phosphate ⇌ D-Fructose 6-phosphate | cytoplasm | 5.3.1.9 | Helicobacter_pylori_Hp238__.RAST.CDS.1187 | -
Phosphofructokinase | ATP + D-Fructose 6-phosphate → ADP + D-Fructose 1,6-bisphosphate + H+ | cytoplasm | 2.7.1.11 | - | -
Fructose-Bisphosphate Aldolase | D-Fructose 1,6-bisphosphate ⇌ Dihydroxyacetone phosphate + Glyceraldehyde 3-phosphate | cytoplasm | 4.1.2.13 | Helicobacter_pylori_Hp238__.RAST.CDS.204 | -
Triose-Phosphate Isomerase | Dihydroxyacetone phosphate ⇌ Glyceraldehyde 3-phosphate | cytoplasm | 5.3.1.1 | Helicobacter_pylori_Hp238__.RAST.CDS.223 | -
Glyceraldehyde-3-Phosphate Dehydrogenase | Glyceraldehyde 3-phosphate + NAD+ + phosphate ⇌ 3-Phospho-D-glyceroyl phosphate + H+ + NADH | cytoplasm | 1.2.1.12, 1.2.1.59 | Helicobacter_pylori_Hp238__.RAST.CDS.983 or Helicobacter_pylori_Hp238__.RAST.CDS.56 | -
Phosphoglycerate Kinase | 3-Phospho-D-glycerate + ATP ⇌ 3-Phospho-D-glyceroyl phosphate + ADP | cytoplasm | 2.7.2.3 | Helicobacter_pylori_Hp238__.RAST.CDS.57 | -
Fructose-Bisphosphatase | D-Fructose 1,6-bisphosphate + H2O → D-Fructose 6-phosphate + phosphate | cytoplasm | 3.1.3.11 | Helicobacter_pylori_Hp238__.RAST.CDS.1557 | -
Glucose-6-Phosphate Isomerase | D-Glucose 6-phosphate ⇌ D-Fructose 6-phosphate | cytoplasm | 5.3.1.9 | Helicobacter_pylori_Hp238__.RAST.CDS.1187 | -
Phosphoglucomutase | D-Glucose 1-phosphate ⇌ D-Glucose 6-phosphate | cytoplasm | 5.4.2.2, 5.4.2.5, 5.4.2.8 | Helicobacter_pylori_Hp238__.RAST.CDS.1300 | -
ATPD-glucose 6-phosphotransferase | ATP + beta D-glucose → ADP + beta-D-glucose 6-phosphate + H+ | cytoplasm | 2.7.1.1 | Helicobacter_pylori_Hp238__.RAST.CDS.1124 | -
Phosphoglycerate Mutase | D-Glycerate 2-phosphate ⇌ 3-Phospho-D-glycerate | cytoplasm | 5.4.2.1, 5.4.2.11, 5.4.2.12 | Helicobacter_pylori_Hp238__.RAST.CDS.1035 | -
phosphoenolpyruvate synthase | ATP + H2O + Pyruvate → AMP + 2 H+ + Phosphoenolpyruvate + phosphate | cytoplasm | 2.7.9.2 | Helicobacter_pylori_Hp238__.RAST.CDS.144 | -